NAD salvage pathway II (PNC IV cycle) in an organism or community that the file does not name
Subsystem of SRR22360819_bin.26 (ParkinsonLab/Chicken_microbiome), a genome-scale metabolic model of an organism or community that the file does not name. It holds 4 reactions and 2 genes.

reaction | equation | compartment | EC | gene rule | PMID
rxn00076_c0: NAD+ phosphohydrolase | H2O + NAD => 2 H+ + AMP + Nicotinamide ribonucleotide | cytosol | 3.6.1.23, 3.6.1.9, 3.6.1.19 | k141_27401_8290_6887 | -
rxn00138_c0: deamido-NAD+:ammonia ligase (AMP-forming) | ATP + NH3 + Deamido-NAD => 2 H+ + NAD + AMP + PPi | cytosol | 6.3.5.1 | k141_184527_985_2889 | -
rxn00190_c0: Deamido-NAD+:L-glutamine amido-ligase (AMP-forming) | H2O + ATP + Deamido-NAD + L-Glutamine => 2 H+ + NAD + AMP + PPi + L-Glutamate | cytosol | 6.3.5.1 | k141_184527_985_2889 | -
rxn02154_c0: Deamino-NAD+ nucleotidohydrolase | H2O + Deamido-NAD => 2 H+ + AMP + Nicotinate ribonucleotide | cytosol | 3.6.1.23, 3.6.1.9, 3.6.1.19 | k141_27401_8290_6887 | -

Genes: k141_27401_8290_6887, k141_184527_985_2889